One subsystem of AGORA2 Salmonella enterica subsp enterica serovar Agona str 37 F 02, a genome-scale metabolic model of Salmonella enterica subsp enterica serovar Agona str 37 F 02, version 2.01: 22 reactions and 24 genes.

1. 2-oxodipate:lipoamide 2-oxidoreductase(decarboxylating and acceptor-succinylating)
   2-oxoadipate(2-) + CoA + NAD+ → CO2 + glutaryl-CoA(5-) + NADH  (cytosol)
   Genes: WP_000972961.1

2. Lysine biosynthesis AAA pathway 2/AcetylCoA to Lysine
   N2-Acetyl-L-aminoadipyl-delta-phosphate + NADPH → N2-Acetyl-L-aminoadipate semialdehyde + NADP+ + phosphate  (cytosol)
   Genes: WP_001289141.1 or WP_000799940.1 or SA37_RS10005

3. N2-(D-1-carboxylethyl)-L-lysine:NADP+ oxidoreductase (L-lysine-forming)
   H2O + Lysopine + NADP+ ⇌ H+ + L-lysine + NADPH + Pyruvate  (cytosol)
   Genes: SA37_RS15300 or WP_000412193.1

4. Lysine 2,3-aminomutase (EC 5.4.3.2)
   L-lysine ⇌ (3S)-3,6-Diaminohexanoate  (cytosol)
   Genes: SA37_RS08970

5. lysine decarboxylase, EC 4.1.1.18
   H+ + L-lysine → 1,5-Diaminopentane + CO2  (cytosol)
   Genes: (WP_001278580.1 or WP_000978690.1) or SA37_RS10945 or SA37_RS26355

6. Cadaverine aminotranferase
   1,5-Diaminopentane + 2-Oxoglutarate → L-glutamate + H2O + H+ + Piperideine  (cytosol)

7. 5-aminopentanoate:2-oxoglutarate aminotransferase, EC 2.6.1.48
   5-Aminopentanoate + 2-Oxoglutarate ⇌ L-glutamate + 5-Oxopentanoate  (cytosol)

8. succinyldiaminopimelate transaminase, EC 2.6.1.17
   2-Oxoglutarate + N-Succinyl-LL-2,6-diaminoheptanedioate ⇌ L-glutamate + N-Succinyl-2-L-amino-6-oxoheptanedioate  (cytosol)
   Genes: 1265651.3.1099_8.peg

9. glutarate-semialdehyde:NAD+ oxidoreductase, EC 1.2.1.20
   H2O + NAD+ + 5-Oxopentanoate ⇌ Glutarate + 2 H+ + NADH  (cytosol)

10. glutaryl-CoA synthetase, EC 6.2.1.6
   ATP + CoA + Glutarate → ADP + glutaryl-CoA(5-) + phosphate  (cytosol)

11. Piperideine dehydrogenase, EC 1.5.1
   2 H2O + NAD+ + Piperideine → 5-Aminopentanoate + H+ + NADH  (cytosol)

12. Lysine racemase
   L-lysine ⇌ D-lysine  (cytosol)
   Genes: SA37_RS18870 or SA37_RS23780

13. D-2,6-Diaminohexanoic acid 5,6-aminomutase
   D-lysine ⇌ 2,5-Diaminohexanoate  (cytosol)
   Genes: WP_000045270.1

14. 4-hydroxy-tetrahydrodipicolinate synthase
   L-Aspartate 4-semialdehyde + Pyruvate ⇌ 4-hydroxy-tetrahydrodipicolinate + H2O + H+  (cytosol)
   Genes: 1265651.3.2021.peg

15. 4-hydroxy-tetrahydrodipicolinate reductase
   4-hydroxy-tetrahydrodipicolinate + H+ + NADH ⇌ H2O + NAD+ + 2,3,4,5-Tetrahydrodipicolinate  (cytosol)
   Genes: 1265651.3.191.peg

16. tetrahydrodipicolinate succinylase, EC 2.3.1.117
   H2O + Succinyl-CoA + 2,3,4,5-Tetrahydrodipicolinate → CoA + N-Succinyl-2-L-amino-6-oxoheptanedioate  (cytosol)
   Genes: 1265651.3.4384.peg

17. N-acetyl-L,L-diaminopimelate deacetylase, EC 3.5.1.47
   H2O + N6-Acetyl-LL-2,6-diaminoheptanedioate ⇌ LL-2,6-Diaminoheptanedioate + Acetate  (cytosol)
   Genes: 1265651.3.3755_17.peg

18. diaminopimelate epimerase, EC 5.1.1.7
   LL-2,6-Diaminoheptanedioate ⇌ meso-2,6-Diaminoheptanedioate  (cytosol)
   Genes: WP_001160671.1 or SA37_RS23615

19. diaminopimelate decarboxylase, EC 4.1.1.20
   meso-2,6-Diaminoheptanedioate + H+ → CO2 + L-lysine  (cytosol)
   Genes: 1265651.3.4429_21.peg

20. HMR 6975, EC 2.1.1.43
   S-Adenosyl-L-methionine + Peptidyl-L-lysine → Protein N6-Methyl-L-Lysine + S-Adenosyl-L-homocysteine  (cytosol)
   Genes: SA37_RS23995

21. S-Adenosyl-L-Methionine:Cytochrome-C-L-Lysine N6-Methyltransferase, EC 2.1.1.43
   Protein N6-Methyl-L-Lysine + S-Adenosyl-L-methionine → Protein N6,N6-dimethyl-L-lysine + S-Adenosyl-L-homocysteine  (cytosol)
   Genes: SA37_RS23995

22. succinyl-diaminopimelate desuccinylase, EC 3.5.1.18
   H2O + N-Succinyl-LL-2,6-diaminoheptanedioate → LL-2,6-Diaminoheptanedioate + Succinate  (cytosol)
   Genes: 1265651.3.2015.peg

Genes: WP_000972961.1, 1265651.3.191.peg, 1265651.3.2021.peg, WP_001289141.1, WP_000799940.1, SA37_RS10005, SA37_RS15300, WP_000412193.1, WP_000045270.1, 1265651.3.3755_17.peg, 1265651.3.4429_21.peg, WP_001160671.1, SA37_RS23615, SA37_RS23995, SA37_RS08970, WP_001278580.1, WP_000978690.1, SA37_RS10945, SA37_RS26355, SA37_RS18870, SA37_RS23780, 1265651.3.2015.peg, 1265651.3.1099_8.peg, 1265651.3.4384.peg

Subsystem: Lysine metabolism